Histidine metabolism in Ligilactobacillus salivarius
Subsystem of Lactobacillus salivarius strain gul1 (Tjmoutinho/Lactobacillus), a genome-scale metabolic model of Ligilactobacillus salivarius. It holds 4 reactions and 4 genes.
The model file names no subsystems; reactions are grouped by the subsystem or pathway that their identifiers have in BiGG, VMH, KEGG or MetaCyc, so a group may be only a fragment of its pathway.

- H2O + N-Formyl-L-aspartate <-> L-Aspartate + Formate in the cytosol. N-Formyl-L-aspartate amidohydrolase (EC 3.5.1.15, 3.5.1.8), encoded by 1624__SBML_DOT9SBML_DOT__peg_._314.
- L-Glutamate + Formamide -> H2O + N-Formimino-L-glutamate in the cytosol. N-Formimino-L-glutamate formiminohydrolase (EC 3.5.3.8), encoded by 1624__SBML_DOT9SBML_DOT__peg_._1483.
- L-Glutamate + 5-Formiminotetrahydrofolate <-> Tetrahydrofolate + N-Formimino-L-glutamate in the cytosol. 5-Formiminotetrahydrofolate:L-glutamate N-formiminotransferase (EC 2.1.2.5), encoded by 1624__SBML_DOT9SBML_DOT__peg_._1425.
- D-erythro-imidazol-glycerol-phosphate -> H2O + imidazole acetol-phosphate in the cytosol. D-erythro-1-(Imidazol-4-yl)glycerol 3-phosphate hydro-lyase (EC 4.2.1.19), encoded by 1624__SBML_DOT9SBML_DOT__peg_._38.